Pyrimidine metabolism in Rhodococcus erythropolis CCM2595
Subsystem of EMBL GEMs Rhodococcus erythropolis CCM2595, a genome-scale metabolic model of Rhodococcus erythropolis CCM2595. It holds 3 reactions and 3 genes.
The model file names no subsystems; reactions are grouped by the subsystem or pathway that their identifiers have in BiGG, VMH, KEGG or MetaCyc, so a group may be only a fragment of its pathway.

1. DCTP deaminase, EC 3.5.4.13
   CTP + H+ + H2O -> Ammonium + UTP  (cytosol)
   Genes: WP_019747488.1

2. ITP:cytidine 5'-phosphotransferase, EC 2.7.1.48
   Cytidine + ITP -> CMP + H+ + IDP  (cytosol)
   Genes: WP_020971164.1

3. Uridine kinase (ITP:Uridine), EC 2.7.1.48
   ITP + Uridine -> H+ + IDP + UMP  (cytosol)
   Genes: WP_020968783.1 or WP_020971164.1

Genes: WP_019747488.1, WP_020971164.1, WP_020968783.1